Reactions with no subsystem in Gardnerella vaginalis
Subsystem of 2702.148 (emmamglass/bacterialvaginosis_interactions), a genome-scale metabolic model of Gardnerella vaginalis. It holds 89 reactions and 42 genes.
Identifiers like cth:Cthe_0605 are KEGG genes, often of other species, which seem to stand in for this genome's matching genes.

- N-Acetylmuramoyl-Ala + H2O <=> N-Acetyl-D-muramoate + L-Alanine in the cytosol. N-Acetylmuramoyl-Ala amidohydrolase (EC 3.5.1.28), encoded by cth:Cthe_0605 or lagl:BEN83_03485 or aur:HMPREF9243_1865.
- L-ala-L-his + H2O <=> L-Histidine + L-Alanine in the cytosol. aminopeptidase (ala-his), no gene assigned.
- L-ala-L-leu + H2O <=> L-Alanine + L-Leucine in the cytosol. aminopeptidase (ala-leu), no gene assigned.
- L-met-L-ala + H2O <=> L-Alanine + L-Methionine in the cytosol. aminopeptidase (met-ala), no gene assigned.
- 0.5 L-Alanine + 0.25 L-Arginine + 0.5 L-Asparagine + 0.5 L-Aspartate + 0.05 L-Cysteine + 0.25 L-Glutamine + 0.5 L-Glutamate + 0.5 Glycine + 0.05 L-Histidine + 0.5 L-Isoleucine + 0.5 L-Leucine + 0.5 L-Lysine + 0.25 L-Methionine + 0.5 L-Phenylalanine + 0.25 L-Proline + 0.5 L-Serine + 0.5 L-Threonine + 0.05 L-Tryptophan + 0.25 L-Tyrosine + 0.5 L-Valine + H2O + 20 ATP => Protein biosynthesis + 20 ADP + 20 Phosphate in the cytosol. Protein biosynthesis, no gene assigned.
- 0.4 Protein biosynthesis + 0.15 RNA transcription + 0.05 DNA replication + 0.05 Lipid + 0.2 Cell Wall polymer + 0.2 Cofactor Pool + 20 H2O + 20 ATP => Biomass + 20 ADP + 20 Phosphate in the cytosol. Biomass Reaction, no gene assigned.
- L-ala-L-gln + H2O <=> L-Alanine + L-Glutamine in the cytosol. aminopeptidase (ala-gln), no gene assigned.
- L-Glutamine + Chorismate => Pyruvate + L-Glutamate + H+ + ABEE in the cytosol. para-aminobenzoate synthetase component II, no gene assigned.
- 2-Hydroxyethyl-ThPP + Pyruvate <=> TPP + (2S)-2-hydroxy-2-methyl-3-oxobutanoate in the cytosol. (S)-2-Acetolactate pyruvate-lyase (carboxylating) (EC 2.2.1.6), encoded by gva:HMPREF0424_1043.
- 2-Oxobutyrate + 2-Hydroxyethyl-ThPP <=> 2-Aceto-2-hydroxybutanoate + TPP in the cytosol. (S)-2-Aceto-2-hydroxybutanoate pyruvate-lyase (carboxylating) (EC 2.2.1.6), encoded by gva:HMPREF0424_1043.
- Pyruvate + 2-Hydroxyethyl-ThPP <=> TPP + ALCTT in the cytosol. 2-Acetolactate pyruvate-lyase (carboxylating) (EC 2.2.1.6), encoded by gva:HMPREF0424_1043.
- H2O + 1.5 O2 + Phosphate + Pyruvate + H+ <=> CO2 + 2 H2O2 + Acetylphosphate in the cytosol. Pyruvate Oxidase (2), no gene assigned.
- 0.005 BIOT + 0.005 PAN + 0.005 Pyridoxol + 0.005 Folate + 0.005 Nicotinamide + 0.005 ABEE + 0.005 Riboflavin + 0.005 Thiamin + 0.005 Co2+ + 0.005 Mn2+ + 0.005 Mg + 0.005 Na+ + 0.005 Ca2+ + 0.005 Fe2+ + 0.005 K+ + 0.005 Cl- + 0.005 Acetyl-CoA + 0.0005 CoA + 0.0005 FAD + 0.005 NAD + 0.005 NADH + 0.005 NADP + 0.005 NADPH + 0.005 ATP + 0.005 ADP + 0.5 Phosphate + 0.005 PPi + 0.005 GTP + 0.005 GDP => Cofactor Pool in the cytosol. Cofactor Pool, no gene assigned.
- H2O + ATP + Selenomethionine <=> Se-Adenosylselenomethionine + Phosphate + PPi + H+ in the cytosol. Atp:L-Selenomethione S-Adenosyltransferase (EC 2.5.1.6), encoded by gva:HMPREF0424_0913 or geq:CG018_04705.
- Base Q + tRNA guanine <=> tRNA queuine + Guanine in the cytosol. tRNA-guanine:queuine tRNA-ribosyltransferase (EC 2.4.2.29), encoded by gva:HMPREF0424_1343.
- 14 Farnesylfarnesylgeraniol + 37 1-4-Dihydroxy-2-naphthoate <=> 47 2dmmq7 + 27 CO2 + 14 PPi + 135 H+ in the cytosol. R05617_c, encoded by gva:HMPREF0424_0615.
- dTDPglucose <=> dTDP-galactose in the cytosol. dTDPglucose 4-epimerase (EC 5.1.3.2), encoded by gva:HMPREF0424_1119.
- Cyanoglycoside + H2O <=> Cyanohydrin + D-Glucose in the cytosol. Cyanoglycoside glucohydrolase (EC 3.2.1.21), encoded by noa:BKM31_32915 or now:GBF35_11770.
- Galactose + D-Glucose => LACT + H2O in the cytosol. B-Galactosidase (EC 3.2.1.108, 3.2.1.23), encoded by nao:Y958_30200 or bbf:BBB_0459.
- 2 GTP <=> cdiGMP + 2 PPi + 2 H+ in the cytosol. Pled (EC 2.7.7.65), encoded by mbu:Mbur_1899 or gba:J421_2715 or pcay:FRD00_28285 or cpaf:C6V80_04745 or bmx:BMS_2753 or wsu:WS0344.
- ATP + D-Fructose <=> ADP + H+ + D-fructose-6-phosphate in the cytosol. Fructokinase (EC 2.7.1.1, 2.7.1.4), encoded by gva:HMPREF0424_0462.
- NADP + 6-O-phosphonato-alpha-D-glucopyranose <=> NADPH + H+ + 6-phospho-D-glucono-1-5-lactone in the cytosol. Glucose 6-Phosphate Dehydrogenase (G6P-A) (EC 1.1.1.49), encoded by gva:HMPREF0424_0185.
- UDP-L-arabinofuranose <=> UDP-L-arabinose in the cytosol. Os03g0599800 protein (EC 5.4.99.30), encoded by gva:HMPREF0424_1179 or lacy:A4V08_23345.
- H2S2O3 + O-Acetyl-L-serine + trdrd <=> Acetate + Sulfite + H+ + L-Cysteine + trdox in the cytosol. O3-Acetyl-L-serine acetate-lyase (adding hydrogen sulfide) (EC 2.5.1.47, 2.5.1.49), encoded by pfla:Pflav_073950 or gva:HMPREF0424_0549 or gva:HMPREF0424_0640.
- 3 H2O + NADP + H2S <=> NADPH + 5 H+ + Sulfite in the cytosol. Hydrogen Sulfide Nadp Oxidoreductase, no gene assigned.
- Starch <=> Dextrin in the cytosol. Alpha-Amylase, Amy3, Putative / 1,4-Alpha-D-Glucan Glucanohydrolase, Putative (EC 3.2.1.1), encoded by gva:HMPREF0424_1294 or gva:HMPREF0424_0609 or lfb:C1X05_08485.
- Monocarboxylic acid amide + H2O <=> Carboxylic acid + NH3 in the cytosol. Monocarboxylic acid amide amidohydrolase (EC 3.5.1.4), encoded by lagg:B0E33_10030 or vei:Veis_0353.
- ATP + H2CO3 + Holo-[carboxylase] <=> Carboxybiotin-carboxyl-carrier protein + ADP + Phosphate + H+ in the cytosol. biotin carboxylase (EC 6.3.4.14), encoded by gva:HMPREF0424_1199.
- Adenylylselenate + ATP <=> 3'-Phosphoadenylylselenate + ADP + H+ in the cytosol. ATP:adenylylsulfate 3'-phosphotransferase (EC 2.7.1.25), encoded by pcay:FRD00_13355 or pmob:HG718_01310 or azt:TSH58p_03810 or rpe:RPE_1761 or abq:ABAZ39_06030.
- tRNA with a 3' cytidine + CTP <=> tRNA with a 3' CC + PPi + H+ in the cytosol. CTP:tRNA cytidylyltransferase (EC 2.7.7.72), encoded by chu:CHU_2535.
- tRNA with a 3' CC + ATP <=> tRNA with a 3' CCA end + PPi + H+ in the cytosol. ATP:tRNA adenylyltransferase (EC 2.7.7.72), encoded by chu:CHU_2535.
- ATP + N-Acetyl-beta-D-glucosamine <=> 2-acetamido-2-deoxy-1-O-phosphonato-alpha-D-glucopyranose + ADP + H+ in the cytosol. ATP:N-acetyl-D-glucosamine 1-phosphotransferase (EC 2.7.1.162), encoded by mro:MROS_1678.
- 3 H2O + 3 NADPH + Selenide <=> 3 NADP + 10 H+ + Selenite in the cytosol. Hydrogen selenide:NADP+ oxidoreductase (EC 1.8.1.2), no gene assigned.
- 3 H2O + Selenide + 6 Oxidizedferredoxin <=> 7 H+ + Selenite + 6 Reducedferredoxin in the cytosol. Hydrogen-sulfide:ferredoxin oxidoreductase (EC 1.8.7.1), no gene assigned.
- 7 Isopentenyldiphosphate + Farnesyldiphosphate <=> (E,E,E,E,E,E,E,Z,Z) Decaprenyl diphosphate + 7 PPi + 7 H+ in the cytosol. Decaprenyl diphosphate synthase, no gene assigned.
- (E,E,E,E,E,E,E,Z,Z) Decaprenyl diphosphate + Isopentenyldiphosphate <=> PPi + H+ + Bactoprenyl diphosphate in the cytosol. undecaprenyl-diphosphate synthase, no gene assigned.
- Celloheptaose + Phosphate <=> Maltohexaose + Glucose-1-phosphate in the cytosol. rxn41610_c, no gene assigned.
- Phosphate + Maltohexaose <=> Maltopentaose + Glucose-1-phosphate in the cytosol. Maltodextrin phosphorylase (maltohexaose), no gene assigned.
- Phosphate + Maltopentaose <=> Glucose-1-phosphate + Maltotetraose in the cytosol. Maltodextrin phosphorylase (maltopentaose), no gene assigned.
- UTP + Sedoheptulose7-phosphate <=> UDP + H+ + Sedoheptulose 1,7-bisphosphate in the cytosol. UTP:Sedoheptulose 7-phosphate 1-phosphotransferase (EC 2.7.1.11), no gene assigned.
- CTP + Sedoheptulose7-phosphate <=> H+ + CDP + Sedoheptulose 1,7-bisphosphate in the cytosol. CTP:Sedoheptulose 7-phosphate 1-phosphotransferase (EC 2.7.1.11), no gene assigned.
- H+ + Glycerol-3-phosphate + Palmitoyl-CoA <=> 1-hexadecanoyl-sn-glycerol 3-phosphate + CoA in the cytosol. Glycerol-3-Phosphate: Acyl-Coa Acyltransferase (16:0) (EC 2.3.1.15), no gene assigned.
- Palmitoyl-CoA + 1-hexadecanoyl-sn-glycerol 3-phosphate <=> 1,2-dihexadecanoyl-sn-glycerol 3-phosphate + CoA in the cytosol. palmitoyl-1-acylglycerol-3-phosphate O-acyltransferase (EC 2.3.1.51), no gene assigned.
- 1,2-Diacyl-sn-glycerol dihexadecanoyl + ATP <=> ADP + 1,2-dihexadecanoyl-sn-glycerol 3-phosphate in the cytosol. diacylglycerol kinase (n-C16:0) (EC 2.7.1.107), no gene assigned.
- CDP-1,2-dihexadecanoylglycerol + H2O <=> CMP + H+ + 1,2-dihexadecanoyl-sn-glycerol 3-phosphate in the cytosol. CDP-Diacylglycerol pyrophostatase (n-C16:0) (EC 3.6.1.26), no gene assigned.
- 12 Reduced-ferredoxins + 40 H2O + 40 ATP + N2 <=> 12 Oxidized-ferredoxins + 40 ADP + 40 Phosphate + 2 NH3 + 26 H+ + 3 H2 in the cytosol. rxn41598_c (EC 1.18.6.2), no gene assigned.
- Acetyl-CoA + Glycine + H2 => CoA + L-Threonine in the cytosol. Threonine dehydrogenase, no gene assigned.
- O2 + L-Aspartate + Glycerone-phosphate => Quinolinate + 2 H2O + Phosphate + H2O2 + H+ in the cytosol. QUINOLINATE-SYNTHE-MULTI-RXN, no gene assigned.
- H+ + 5 PRPP + 3 Quinolinate => 6 PPi + 13 CO + 3 Nicotinate ribonucleotide in the cytosol. Nicotinate Nucleotide Pyrophosphate Phosphoribosyltransferase Carboxylating, no gene assigned.
- tetracosanoate + ATP + CoA => Lignoceroyl-CoA + PPi + AMP + H+ in the cytosol. fatty-acid--CoA ligase (n-C24:0), peroxisomal, no gene assigned.
- Lignoceroyl-CoA + 3 H2O + 3 NAD + 3 O2 + 3 CoA <=> strcoa + 3 NADH + 3 Acetyl-CoA + 3 H2O2 + 3 H+ in the cytosol. fatty acid oxidation (tetradecansoyl-CoA), peroxisomal, no gene assigned.
- Tetradecenoyl-CoA + 6 H2O + 6 NAD + 5 O2 + 6 CoA <=> 6 NADH + 7 Acetyl-CoA + 5 H2O2 + 7 H+ in the cytosol. Fatty acid oxidation (double bond on odd num. carbon), peroxisomal, no gene assigned.
- H+ + strcoa + 1-octadecanoyl-sn-glycerol 3-phosphate <=> 1,2-dioctadecanoyl-sn-glycerol 3-phosphate + CoA in the cytosol. stearoyl-1-acylglycerol-3-phosphate O-acyltransferase (EC 2.3.1.51), no gene assigned.
- cardiolipin tetraoctadecanoyl + H2O <=> Phosphatidylglycerol dioctadecanoyl + 1,2-dioctadecanoyl-sn-glycerol 3-phosphate in the cytosol. cardiolipin hydrolase (periplasm, n-C18:0), no gene assigned.
- 0.005 Phosphatidylglycerophosphate ditetradecanoyl + 0.005 Phosphatidylglycerophosphate dihexadecanoyl + 0.005 Phosphatidylglycerol dioctadecanoyl + 0.005 Diglucosyl-1,2 dipalmitoylglycerol + 0.005 Diglucosyl-1,2 dimyristoylglycerol + 0.005 Monoglucosyl-1,2 dipalmitoylglycerol + 0.005 Monoglucosyl-1,2 dimyristoylglycerol => Lipid in the cytosol. Lipid composition, no gene assigned.
- 2 Phosphatidylglycerol dioctadecanoyl <=> Glycerol + cardiolipin tetraoctadecanoyl in the cytosol. cardiolipin synthase (periplasmic, n-C18:0), no gene assigned.
- L-alanine-D-glutamate-meso-2,6-diaminoheptanedioate-D-alanine + ATP + UDP-MurNAc <=> UDP-N-acetylmuramoyl-L-alanyl-D-gamma-glutamyl-meso-2,6-diaminopimelate-D-alanine + ADP + Phosphate + H+ in the cytosol. UDP-N-acetylmuramate:L-alanyl-gamma-D-glutamyl-meso-diaminopimelate-D-alanine ligase, no gene assigned.
- UDP-N-acetylmuramoyl-L-alanyl-D-gamma-glutamyl-meso-2,6-diaminopimelate-D-alanine + H2O <=> D-Alanine + UDP-N-acetylmuramoyl-L-alanyl-D-gamma-glutamyl-meso-2-6-diaminopimelate in the cytosol. UDP-N-acetylmuramoyl-L-alanyl-D-gamma-glutamyl-meso-2,6-diaminopimelate-D-alanine L,D-carboxypeptidase, no gene assigned.
- 1,2-Diacyl-sn-glycerol ditetradecanoyl + ATP <=> ADP + 1,2-ditetradecanoyl-sn-glycerol 3-phosphate in the cytosol. diacylglycerol kinase (n-C14:0) (EC 2.7.1.107), no gene assigned.
- Myristoyl-CoA + 1-tetradecanoyl-sn-glycerol 3-phosphate + H+ <=> 1,2-ditetradecanoyl-sn-glycerol 3-phosphate + CoA in the cytosol. myristoyl-1-acylglycerol-3-phosphate O-acyltransferase (EC 2.3.1.51), no gene assigned.
- CDP-1,2-ditetradecanoylglycerol + H2O <=> CMP + H+ + 1,2-ditetradecanoyl-sn-glycerol 3-phosphate in the cytosol. CDP-Diacylglycerol pyrophostatase (n-C14:0) (EC 3.6.1.26), no gene assigned.
- CDP-1,2-dihexadecanoylglycerol + Glycerol-3-phosphate <=> Phosphatidylglycerophosphate dihexadecanoyl + CMP in the cytosol. Phosphatidylglycerol synthase (n-C16:0) (EC 2.7.8.5), no gene assigned.
- 0.5 CTP + 0.5 UTP + 2 ATP + 0.5 GTP + H2O => RNA transcription + 2 ADP + 2 Phosphate + PPi in the cytosol. RNA transcription, no gene assigned.
- Isopentenyldiphosphate + Farnesylfarnesylgeraniol => Solanesyl diphosphate + PPi + H+ in the cytosol. (E)-Octaprenyl-Diphosphate:Isopentenyl-Diphosphate Octaprenyltranstransferase (EC 2.5.1.-, 2.5.1.84, 2.5.1.85), no gene assigned.
- Isopentenyldiphosphate + Solanesyl diphosphate => PPi + H+ + (2E,6E,10E,14E,18E,22E,26E,30E,34E)-3,7,11,15,19,23,27,31,35,39-decamethyltetraconta-2,6,10,14,18,22,26,30,34,38-decaen-1-yl diphosphate in the cytosol. OPPSYN-RXN (EC 2.5.1.-), no gene assigned.
- (2E,6E,10E,14E,18E,22E,26E,30E,34E)-3,7,11,15,19,23,27,31,35,39-decamethyltetraconta-2,6,10,14,18,22,26,30,34,38-decaen-1-yl diphosphate + Isopentenyldiphosphate => PPi + H+ + Bactoprenyl diphosphate in the cytosol. undecaprenyl-diphosphate synthase, no gene assigned.
- ATP + fructoselysine <=> fructoselysine Phosphate + ADP in the cytosol. Fructoselysine Kinase, no gene assigned.
- fructoselysine Phosphate + H2O <=> L-Lysine + H+ + D-glucose-6-phosphate in the cytosol. Fructoselysine phosphate deglycase, no gene assigned.
- Undecaprenyl-diphospho-N-acetylmuramoyl-(N-acetylglucosamine)-L-alanyl-gamma-D-glutamyl-L-lysyl-D-alanyl-D-alanine + Undecaprenyl-diphospho-N-acetylmuramoyl--N-acetylglucosamine-L-ala-D-glu-meso-2-6-diaminopimeloyl-D-ala-D-ala + 4 ATP + H2O => generic peptidoglycan (mass) + Bactoprenyl diphosphate + 0.5 D-Alanine + 4 ADP + 4 Phosphate in the cytosol. Peptidoglycan synthesis, no gene assigned.
- 0.05 Teichoic acid + 1.5 generic peptidoglycan (mass) => Cell Wall polymer in the cytosol. Gram positive cell wall biosynthesis, no gene assigned.
- TTP + NAD <=> NADP + H+ + dTDP in the cytosol. NAD kinase (dTTP) (EC 2.7.1.23), no gene assigned.
- H2O + ATP + 2 NAD + H2S + Dethiobiotin => 2 NADH + PPi + AMP + 3 H+ + BIOT in the cytosol. Biotin synthase, no gene assigned.
- UDP-glucose + 1,2-Diacyl-sn-glycerol dihexadecanoyl <=> Monoglucosyl-1,2 dipalmitoylglycerol + UDP in the cytosol. palmitoyl-UDP-glucosyltransferase (monoglucosyl), no gene assigned.
- UDP-glucose + Monoglucosyl-1,2 dipalmitoylglycerol <=> Diglucosyl-1,2 dipalmitoylglycerol + UDP in the cytosol. palmitoyl-UDP-glucosyltransferase (diglucosyl), no gene assigned.
- Glycerol-3-phosphate + Myristoyl-CoA <=> CoA + 1-tetradecanoyl-sn-glycerol 3-phosphate in the cytosol. myristoyl-glycerol-3-phosphate O-acyltransferase (EC 2.3.1.15), no gene assigned.
- NADPH + O2 + 2 H+ + Myristoyl-CoA <=> 2 H2O + NADP + Tetradecenoyl-CoA in the cytosol. Myristicoyl-CoA desaturase (n-C14:0CoA -> n-C14:1CoA), no gene assigned.
- H2O [extracellular] + ATP [cytosol] + 2 K+ [extracellular] + 3 Na+ [extracellular] <=> 2 K+ [cytosol] + ADP [cytosol] + Phosphate [cytosol] + H+ [cytosol] + 3 Na+ [cytosol]. Sodium Pump (EC 3.6.3.9, 7.2.2.l), no gene assigned.
- L-Prolinylglycine + H2O => Glycine + 2 H+ + L-Proline in the cytosol. aminopeptidase (pro-gly) (EC 3.4.11.2), no gene assigned.
- 3 O2 + 6 H+ + ProtoporphyrinogenIX <=> 6 H2O + Protoporphyrin in the cytosol. Protoporphyrinogen oxidase (EC 1.3.3.4), no gene assigned.
- ProtoporphyrinogenIX <=> 6 H+ + Protoporphyrin in the cytosol. protoporphyrinogen oxidase anaerobic, no gene assigned.
- UDP-glucose + 1,2-Diacyl-sn-glycerol ditetradecanoyl <=> Monoglucosyl-1,2 dimyristoylglycerol + UDP in the cytosol. myristoyl-UDP-glucosyltransferase (monoglucosyl), no gene assigned.
- UDP-glucose + Monoglucosyl-1,2 dimyristoylglycerol <=> Diglucosyl-1,2 dimyristoylglycerol + UDP in the cytosol. myristoyl-UDP-glucosyltransferase (diglucosyl), no gene assigned.
- dATP + 0.5 dCTP + TTP + 0.5 dGTP + 4 ATP + H2O => DNA replication + 4 ADP + 4 Phosphate + PPi in the cytosol. DNA replication, no gene assigned.
- N-Acetyl-beta-D-mannosaminyl-1,4-N-acetyl-D- glucosaminyldiphosphoundecaprenol + CDPglycerol => CMP + Teichoic acid in the cytosol. Teichoic acid biosynthesis, no gene assigned.
- Glycerol-3-phosphate + CDP-1,2-ditetradecanoylglycerol <=> Phosphatidylglycerophosphate ditetradecanoyl + CMP in the cytosol. Phosphatidylglycerol synthase (n-C14:0) (EC 2.7.8.5), no gene assigned.
- DIHYDRO-SPHINGOSINE + NAD <=> NADH + H+ + 3-Dehydrosphinganine in the cytosol. RXN-12641 (EC 1.1.1.-), no gene assigned.
- ADP + GTP + H+ <=> H2O + Phosphate + AppppA in the cytosol. 5',5'''-P-1,P-4-tetraphosphate phosphorylase, no gene assigned.
- H2O + CoA => Adenosine 3-5-bisphosphate + 2 H+ + Phosphopantetheine in the cytosol. acyl carrier protein synthase, mitochondrial, no gene assigned.
- Adenosine 3-5-bisphosphate + H2O => Phosphate + AMP in the cytosol. 3'(2'),5'-BISPHOSPHATE-NUCLEOTIDASE-RXN (EC 3.1.3.7), encoded by kst:KSMBR1_2007 or dal:Dalk_2742 or gva:HMPREF0424_0442.